One subsystem of iZM4_478 (danlab-uw/zmRBA), a genome-scale metabolic model of Zymomonas mobilis subsp. mobilis ZM4 = ATCC 31821: 22 reactions and 22 genes.

reaction | equation | compartment | EC | gene rule | PMID
adenylosuccinate synthase | L-Aspartate + GTP + IMP → N6-(1,2-Dicarboxyethyl)-AMP + GDP + 2 H+ + Phosphate | cytoplasm | 6.3.4.4 | ZMO1687 | -
adenylsuccinate lyase | N6-(1,2-Dicarboxyethyl)-AMP ⇌ AMP + Fumarate | cytoplasm | 4.3.2.2 | ZMO0662 | -
adenylosuccinate lyase | (S)-2-[5-Amino-1-(5-phospho-D-ribosyl)imidazole-4-carboxamido]succinate ⇌ 5-Amino-1-(5-Phospho-D-ribosyl)imidazole-4-carboxamide + Fumarate | cytoplasm | 4.3.2.2 | ZMO0662 | -
phosphoribosylaminoimidazolecarboxamide formyltransferase | 10-Formyltetrahydrofolate + 5-Amino-1-(5-Phospho-D-ribosyl)imidazole-4-carboxamide ⇌ 5-Formamido-1-(5-phospho-D-ribosyl)imidazole-4-carboxamide + 5,6,7,8-Tetrahydrofolate | cytoplasm | 2.1.2.3 | ZMO0027 | -
IMP cyclohydrolase | H2O + IMP ⇌ 5-Formamido-1-(5-phospho-D-ribosyl)imidazole-4-carboxamide | cytoplasm | 3.5.4.10 | ZMO0027 | -
phosphoribosylglycinamide formyltransferase | 10-Formyltetrahydrofolate + N1-(5-Phospho-D-ribosyl)glycinamide ⇌ N2-Formyl-N1-(5-phospho-D-ribosyl)glycinamide + H+ + 5,6,7,8-Tetrahydrofolate | cytoplasm | 2.1.2.2 | ZMO0708 | -
phosphoribosylformylglycinamidine synthase | ATP + N2-Formyl-N1-(5-phospho-D-ribosyl)glycinamide + L-Glutamine + H2O → ADP + 2-(Formamido)-N1-(5-phospho-D-ribosyl)acetamidine + L-Glutamate + H+ + Phosphate | cytoplasm | 6.3.5.3 | ZMO1531 and ZMO1532 and ZMO0820 | -
phosphoribosylaminoimidazole synthase | ATP + 2-(Formamido)-N1-(5-phospho-D-ribosyl)acetamidine → ADP + 5-amino-1-(5-phospho-D-ribosyl)imidazole + 2 H+ + Phosphate | cytoplasm | 6.3.3.1 | ZMO0709 | -
phosphoribosylaminoimidazole carboxylase | 5-amino-1-(5-phospho-D-ribosyl)imidazole + ATP + Bicarbonate → 5-phosphoribosyl-5-carboxyaminoimidazole + ADP + H+ + Phosphate | cytoplasm | 6.3.4.18 | ZMO1421 | -
phosphoribosylaminoimidazole carboxylase (mutase rxn) | 5-amino-1-(5-phospho-D-ribosyl)imidazole-4-carboxylate ⇌ 5-phosphoribosyl-5-carboxyaminoimidazole | cytoplasm | 5.4.99.18 | ZMO1420 | -
Fumarate dependent DHORD | (S)-Dihydroorotate + Fumarate → Orotate + Succinate | cytoplasm | 1.3.98.1 | ZMO0120 | -
orotate phosphoribosyltransferase | Orotidine 5'-phosphate + Diphosphate ⇌ Orotate + 5-Phospho-alpha-D-ribose 1-diphosphate | cytoplasm | 2.4.2.10 | ZMO1707 | -
glutamine phosphoribosyldiphosphate amidotransferase | L-Glutamine + H2O + 5-Phospho-alpha-D-ribose 1-diphosphate → L-Glutamate + Diphosphate + 5-Phospho-beta-D-ribosylamine | cytoplasm | 2.4.2.14 | ZMO1557 | -
phosphoribosylglycinamide synthase | ATP + Glycine + 5-Phospho-beta-D-ribosylamine ⇌ ADP + N1-(5-Phospho-D-ribosyl)glycinamide + H+ + Phosphate | cytoplasm | 6.3.4.13 | ZMO0299 | -
aspartate carbamoyltransferase | L-Aspartate + Carbamoyl phosphate → N-Carbamoyl-L-aspartate + H+ + Phosphate | cytoplasm | 2.1.3.2 | ZMO0791 | -
dihydroorotase | (S)-Dihydroorotate + H2O ⇌ N-Carbamoyl-L-aspartate + H+ | cytoplasm | 3.5.2.3 | ZMO0792 or ZMO1689 | -
CTP synthase (glutamine) | ATP + L-Glutamine + H2O + UTP → ADP + CTP + L-Glutamate + 2 H+ + Phosphate | cytoplasm | 6.3.4.2 | ZMO0462 | -
dihydoorotic acid dehydrogenase (quinone10) | (S)-Dihydroorotate + Ubiquinone-10 → Orotate + Ubiquinol-10 | cytoplasm | 1.3.5.2 | ZMO0120 | -
IMP dehydrogenase | H2O + IMP + NAD+ → H+ + NADH + Xanthosine 5'-phosphate | cytoplasm | 1.1.1.205 | ZMO1321 | -
GMP synthase | ATP + L-Glutamine + H2O + Xanthosine 5'-phosphate → AMP + L-Glutamate + GMP + 2 H+ + Diphosphate | cytoplasm | 6.3.5.2 | ZMO1267 | -
orotidine-5'-phosphate decarboxylase | H+ + Orotidine 5'-phosphate → CO2 + UMP | cytoplasm | 4.1.1.23 | ZMO0587 | -
phosphoribosylaminoimidazolesuccinocarboxamide synthase | 5-amino-1-(5-phospho-D-ribosyl)imidazole-4-carboxylate + L-Aspartate + ATP → (S)-2-[5-Amino-1-(5-phospho-D-ribosyl)imidazole-4-carboxamido]succinate + ADP + H+ + Phosphate | cytoplasm | 6.3.2.6 | ZMO1052 | -

Genes: ZMO0662, ZMO1687, ZMO0027, ZMO1421, ZMO1420, ZMO0791, ZMO0462, ZMO0120, ZMO0792, ZMO1689, ZMO0708, ZMO1557, ZMO1267, ZMO1321, ZMO0587, ZMO1707, ZMO0299, ZMO0709, ZMO1052, ZMO1531, ZMO1532, ZMO0820

Subsystem: Purine and Pyrimidine Biosynthesis